A KEGG organism pathway
Organism: Pectobacterium atrosepticum SCRI1043 (Prokaryotes > Bacteria > Enterobacteria > Pectobacterium)
The steps and any description are KEGG's general ones. This genome's genes are matched to them by orthology.

## Reaction sequence 1
1. Sulfate <=> Adenylyl sulfate. ATP + Sulfate <=> Diphosphate + Adenylyl sulfate (R00529, EC 2.7.7.4). Catalysed by sulfate adenylyltransferase subunit 1: cysN (ECA3542); sulfate adenylyltransferase subunit 2: cysD (ECA3543).
2. Adenylyl sulfate => 3'-Phosphoadenylyl sulfate. ATP + Adenylyl sulfate <=> ADP + 3'-Phosphoadenylyl sulfate (R00509, EC 2.7.1.25). Catalysed by adenylylsulfate kinase: cysC (ECA3541).
3. 3'-Phosphoadenylyl sulfate => Sulfite. Thioredoxin + 3'-Phosphoadenylyl sulfate <=> Thioredoxin disulfide + Sulfite + Adenosine 3',5'-bisphosphate (R02021, EC 1.8.4.8). Catalysed by phosphoadenosine phosphosulfate reductase: cysH (ECA3545).
4. Sulfite <=> Hydrogen sulfide. Hydrogen sulfide + 3 NADP+ + 3 H2O <=> Sulfite + 3 NADPH + 3 H+ (R00858, EC 1.8.1.2). Catalysed by sulfite reductase (NADPH) flavoprotein alpha-component: cysJ (ECA3547); sulfite reductase (NADPH) hemoprotein beta-component: cysI (ECA3546).

## Reaction sequence 2
1. L-Serine => O-Acetyl-L-serine. L-Serine + Acetyl-CoA <=> O-Acetyl-L-serine + CoA (R00586, EC 2.3.1.30). Catalysed by serine O-acetyltransferase: cysE (ECA0174).
2. O-Acetyl-L-serine + Hydrogen sulfide => L-Cysteine. O-Acetyl-L-serine + Hydrogen sulfide <=> L-Cysteine + Acetate (R00897, EC 2.5.1.47). Catalysed by cysteine synthase: ECA1156, cysK (ECA0894).

## Further reactions
* 3'-Phosphoadenylyl sulfate => Adenylyl sulfate. 3'-Phosphoadenylyl sulfate + H2O <=> Adenylyl sulfate + Orthophosphate (R00508, EC 3.1.3.7). Catalysed by 3'(2'), 5'-bisphosphate nucleotidase: cysQ (ECA3601).
* O-Succinyl-L-homoserine + Hydrogen sulfide => Succinate + L-Homocysteine. O-Succinyl-L-homoserine + Hydrogen sulfide <=> L-Homocysteine + Succinate (R01288, EC 2.5.1.48). Catalysed by cystathionine gamma-synthase: metB (ECA4252).
* Thiosulfate => Sulfite. Thiosulfate + Cyanide ion <=> Sulfite + Thiocyanate (R01931, EC 2.8.1.1). Catalysed by thiosulfate/3-mercaptopyruvate sulfurtransferase: sseA (ECA3227); thiosulfate sulfurtransferase: glpE (ECA4139).
* L-Homoserine => O-Succinyl-L-homoserine. Succinyl-CoA + L-Homoserine <=> CoA + O-Succinyl-L-homoserine (R01777, EC 2.3.1.46). Catalysed by homoserine O-acetyltransferase/O-succinyltransferase: ECA0389; homoserine O-succinyltransferase/O-acetyltransferase: metA (ECA3992).
* Alkanesulfonate => Sulfite. Alkanesulfonate + Reduced FMN + Oxygen <=> Aldehyde + FMN + Sulfite + H2O (R07210, EC 1.14.14.5). Catalysed by alkanesulfonate monooxygenase: ssuD (ECA4411).
* Methanesulfonic acid => Sulfite. Methanesulfonic acid + Reduced FMN + Oxygen <=> FMN + Sulfite + H2O + Formaldehyde (R10206, EC 1.14.14.34, 1.14.14.5). Catalysed by alkanesulfonate monooxygenase: ssuD.

## Other genes on the map
* cysP (ECA0883): thiosulfate-binding protein precursor [K02048]
* sbp (ECA3299): sulfate-binding protein [K23163]
* cysT (ECA0884): sulphate transport system permease protein [K02046]
* cysU (ECA3298): sulfate ABC transporter permease protein [K02046]
* cysW (ECA0885): sulfate transport system permease protein [K02047]
* ECA3297: sulfate ABC transporter permease protein [K02047]
* cysA (ECA3296): sulphate ABC transporter ATP-binding protein [K02045; EC 7.3.2.3]
* tauA (ECA1528): putative taurine-binding periplasmic protein [K15551]
* tauC (ECA1529): putative taurine transport system permease protein [K15552]
* ssuA (ECA4410): putative aliphatic sulfonates binding protein [K15553]
* atsR (ECA4301): putative sulfate ester binding protein [K15553]
* atsR (ECA1558): putative sulfate ester transporter, periplasmic binding component [K15553]
* ECA1526: ABC transporter periplasmic binding protein [K15553]
* ssuC (ECA4412): putative aliphatic sulfonates transport permease protein [K15554]
* atsB (ECA1557): putative sulfate ester transporter, permease component [K15554]
* astB (ECA4297): sulfate ester ABC transporter permease protein [K15554]
* ECA1524: ABC transporter permease protein [K15554]
* ssuB (ECA4413): putative aliphatic sulfonates transport ATP-binding protein [K15555; EC 7.6.2.14]
* atsC (ECA4296): sulfate ester ABC transporter ATP-binding protein [K15555; EC 7.6.2.14]
* astC (ECA1556): putative sulfate ester transporter, ATP-binding component [K15555; EC 7.6.2.14]
* ECA1525: ABC transporter ATP-binding protein [K15555; EC 7.6.2.14]
* tauB (ECA1530): putative taurine transport ATP-binding protein [K15555; EC 7.6.2.14]

The pathway described above: Sulfur metabolism - Pectobacterium atrosepticum SCRI1043
KEGG pathway eca00920
Class: Metabolism > Energy metabolism

## Modules complete in this genome
* Cysteine biosynthesis, serine => cysteine (M00021)
* Assimilatory sulfate reduction, sulfate => H2S (M00176)
